Pathway: Degradation of aromatic compounds - Acanthopagrus latus (yellowfin seabream)
KEGG pathway alat01220
Organism: Acanthopagrus latus (yellowfin seabream) (Eukaryotes > Animals > Fishes > other Teleostei)
Derived from the reference map by orthology, which does not show that the pathway is active here.
Class: Pathway map

Microorganisms are known to be capable of degrading diverse chemical substances including man-made chemicals in the environment that are mostly aromatic compounds. This diagram illustrates combination patterns of reaction modules for biodegradation of aromatic compounds, consisting of three main types of ring dihydroxylation modules, followed by meta- or ortho-cleavage modules, together with an optional preprocessing module for converting methyl group to carboxyl group on the aromatic ring.

Reactions:
epsilon-Caprolactone => 6-Hydroxyhexanoic acid. epsilon-Caprolactone + H2O <=> 6-Hydroxyhexanoic acid (R03751, EC 3.1.1.17). Catalysed by gluconolactonase: rgn (119015004).
6-Hydroxyhexanoic acid => Adipate semialdehyde. 6-Hydroxyhexanoic acid + NADP+ <=> Adipate semialdehyde + NADPH + H+ (R05231, EC 1.1.1.2). Catalysed by alcohol dehydrogenase (NADP+): akr1a1a (119019581), akr1a1b (119028837).
1-Hydroxymethylnaphthalene => 1-Naphthaldehyde. 1-Hydroxymethylnaphthalene + NAD+ <=> 1-Naphthaldehyde + NADH + H+ (R06917, EC 1.1.1.1). Catalysed by S-(hydroxymethyl)glutathione dehydrogenase / alcohol dehydrogenase: 119007446, 119007447, 119034249, 119034250, 119034251.
(2-Naphthyl)methanol => 2-Naphthaldehyde. (2-Naphthyl)methanol + NAD+ <=> 2-Naphthaldehyde + NADH + H+ (R06927, EC 1.1.1.1). Catalysed by S-(hydroxymethyl)glutathione dehydrogenase / alcohol dehydrogenase: 119007446, 119007447, 119034249, 119034250, 119034251.
